# Porphyrin metabolism - Actinoplanes sp. SE50/110
KEGG pathway ase00860
Organism: Actinoplanes sp. SE50/110 (Prokaryotes > Bacteria > Actinomycetota > Actinoplanes)
Derived from the reference map by orthology, which does not show that the pathway is active here.
Class: Metabolism > Metabolism of cofactors and vitamins

Porphyrins are a group of chemical compounds with the backbone ring structure consisting of four linked pyrrole units. Metal complexes of porphyrins, as well as those of corrinoids with the one-carbon shorter ring structure, play important biological roles. They include iron-containing heme, magnesium-containing chlorophyll, nickel-containing coenzyme F430 and cobalt-containing cobamide (such as vitamin B12 coenzyme) as shown in this map.

## Heme biosynthesis, plants and bacteria, glutamate => heme (module M00121, complete in this genome)
(1) L-Glutamate => L-Glutamyl-tRNA(Glu). tRNA(Glu) + L-Glutamate + ATP <=> L-Glutamyl-tRNA(Glu) + Diphosphate + AMP (R05578, EC 6.1.1.17). Catalysed by glutamyl-tRNA synthetase: gltX (ACPL_1530).
(2) L-Glutamyl-tRNA(Glu) => (S)-4-Amino-5-oxopentanoate. L-Glutamyl-tRNA(Glu) + NADPH + H+ <=> (S)-4-Amino-5-oxopentanoate + tRNA(Glu) + NADP+ (R04109, EC 1.2.1.70). Catalysed by glutamyl-tRNA reductase: hemA (ACPL_7863).
(3) (S)-4-Amino-5-oxopentanoate => 5-Aminolevulinate. 5-Aminolevulinate <=> (S)-4-Amino-5-oxopentanoate (R02272, EC 5.4.3.8). Catalysed by glutamate-1-semialdehyde 2,1-aminomutase: hemL (ACPL_2141), hemL (ACPL_2335), hemL (ACPL_404).
(4) 5-Aminolevulinate => Porphobilinogen. 2 5-Aminolevulinate <=> Porphobilinogen + 2 H2O (R00036, EC 4.2.1.24). Catalysed by porphobilinogen synthase: hemB (ACPL_7860).
(5) Porphobilinogen => Hydroxymethylbilane. 4 Porphobilinogen + H2O <=> Hydroxymethylbilane + 4 Ammonia (R00084, EC 2.5.1.61). Catalysed by hydroxymethylbilane synthase: hemC (ACPL_7862).
(6) Hydroxymethylbilane => Uroporphyrinogen III. Hydroxymethylbilane <=> Uroporphyrinogen III + H2O (R03165, EC 4.2.1.75). Catalysed by uroporphyrinogen-III synthase: ACPL_2567, ACPL_832; uroporphyrinogen III methyltransferase / synthase: hemD (ACPL_7861).
(7) Uroporphyrinogen III => Coproporphyrinogen III. Uroporphyrinogen III <=> Coproporphyrinogen III + 4 CO2 (R03197, EC 4.1.1.37). Catalysed by uroporphyrinogen decarboxylase: hemE (ACPL_7086).
(8) Coproporphyrinogen III => Protoporphyrinogen IX. Coproporphyrinogen III + 2 S-Adenosyl-L-methionine <=> Protoporphyrinogen IX + 2 CO2 + 2 L-Methionine + 2 5'-Deoxyadenosine (R06895, EC 1.3.98.3). Catalysed by oxygen-independent coproporphyrinogen III oxidase: ACPL_2394.
(9) Protoporphyrinogen IX => Protoporphyrin. Protoporphyrinogen IX + 3 Oxygen <=> Protoporphyrin + 3 Hydrogen peroxide (R03222, EC 1.3.3.4). Catalysed by protoporphyrinogen/coproporphyrinogen III oxidase: hemG (ACPL_7085).
(10) Protoporphyrin => Heme. Protoporphyrin + Fe2+ <=> Heme + 2 H+ (R00310, EC 4.98.1.1). Catalysed by protoporphyrin/coproporphyrin ferrochelatase: hemH (ACPL_1919).

## Heme biosynthesis, bacteria, glutamyl-tRNA => coproporphyrin III => heme (module M00926, complete in this genome)
(1) L-Glutamyl-tRNA(Glu) => (S)-4-Amino-5-oxopentanoate. Reaction R04109 (hemA), as in step 2 of module M00121.
(2) (S)-4-Amino-5-oxopentanoate => 5-Aminolevulinate. Reaction R02272 (hemL), as in step 3 of module M00121.
(3) 5-Aminolevulinate => Porphobilinogen. Reaction R00036 (hemB), as in step 4 of module M00121.
(4) Porphobilinogen => Hydroxymethylbilane. Reaction R00084 (hemC), as in step 5 of module M00121.
(5) Hydroxymethylbilane => Uroporphyrinogen III. Reaction R03165 (ACPL_2567, ACPL_832, hemD), as in step 6 of module M00121.
(6) Uroporphyrinogen III => Coproporphyrinogen III. Reaction R03197 (hemE), as in step 7 of module M00121.
(7) Coproporphyrinogen III => Coproporphyrin III. Coproporphyrinogen III + 3 Oxygen <=> Coproporphyrin III + 3 Hydrogen peroxide (R04178, EC 1.3.3.15). Catalysed by protoporphyrinogen/coproporphyrinogen III oxidase: hemG.
(8) Coproporphyrin III => Fe-coproporphyrin III. Fe-coproporphyrin III + 2 H+ <=> Coproporphyrin III + Fe2+ (R11329, EC 4.99.1.9). Catalysed by protoporphyrin/coproporphyrin ferrochelatase: hemH.
(9) Fe-coproporphyrin III => Heme. Fe-coproporphyrin III + 2 Hydrogen peroxide <=> Heme + 2 CO2 + 4 H2O (R11522, EC 1.3.98.5). Catalysed by hydrogen peroxide-dependent heme synthase: ACPL_7084.

## Siroheme biosynthesis, glutamyl-tRNA => siroheme (module M00846, complete in this genome)
(1) L-Glutamyl-tRNA(Glu) => (S)-4-Amino-5-oxopentanoate. Reaction R04109 (hemA), as in step 2 of module M00121.
(2) (S)-4-Amino-5-oxopentanoate => 5-Aminolevulinate. Reaction R02272 (hemL), as in step 3 of module M00121.
(3) 5-Aminolevulinate => Porphobilinogen. Reaction R00036 (hemB), as in step 4 of module M00121.
(4) Porphobilinogen => Hydroxymethylbilane. Reaction R00084 (hemC), as in step 5 of module M00121.
(5) Hydroxymethylbilane => Uroporphyrinogen III. Reaction R03165 (ACPL_2567, ACPL_832, hemD), as in step 6 of module M00121.
(6) Uroporphyrinogen III => Precorrin 2. 2 S-Adenosyl-L-methionine + Uroporphyrinogen III <=> 2 S-Adenosyl-L-homocysteine + Precorrin 2 (R03194, EC 2.1.1.107). Catalysed by uroporphyrin-III C-methyltransferase / precorrin-2 dehydrogenase / sirohydrochlorin ferrochelatase: cysG (ACPL_1306); uroporphyrinogen III methyltransferase / synthase: hemD.
(7) Precorrin 2 => Sirohydrochlorin. Precorrin 2 + NAD+ <=> Sirohydrochlorin + NADH + H+ (R03947, EC 1.3.1.76). Catalysed by uroporphyrin-III C-methyltransferase / precorrin-2 dehydrogenase / sirohydrochlorin ferrochelatase: cysG.
(8) Sirohydrochlorin => Siroheme. Siroheme + 2 H+ <=> Fe2+ + Sirohydrochlorin (R02864, EC 4.99.1.4). Catalysed by uroporphyrin-III C-methyltransferase / precorrin-2 dehydrogenase / sirohydrochlorin ferrochelatase: cysG.

## Cobalamin biosynthesis, aerobic, uroporphyrinogen III => precorrin 2 => cobyrinate a,c-diamide (module M00925, partly present)
(1) Uroporphyrinogen III => Precorrin 2. Reaction R03194 (cysG, hemD), as in step 6 of module M00846.
(2) Precorrin 2 => Precorrin 3A. S-Adenosyl-L-methionine + Precorrin 2 <=> S-Adenosyl-L-homocysteine + Precorrin 3A + H+ (R03948, EC 2.1.1.130). Catalysed by precorrin-2 C20-methyltransferase / precorrin-3B C17-methyltransferase: cobI (ACPL_6901).
(3) Precorrin 3A => Precorrin 3B. Precorrin 3A + Oxygen + NADH + H+ <=> Precorrin 3B + NAD+ + H2O (R05217, EC 1.14.13.83). Catalysed by precorrin-3B synthase: cobG (ACPL_6899).
(4) Precorrin 3B => Precorrin 4. S-Adenosyl-L-methionine + Precorrin 3B <=> S-Adenosyl-L-homocysteine + Precorrin 4 (R05180, EC 2.1.1.131). Catalysed by precorrin-2 C20-methyltransferase / precorrin-3B C17-methyltransferase: cobI.
(5) Precorrin 4 => Precorrin 5. S-Adenosyl-L-methionine + Precorrin 4 <=> S-Adenosyl-L-homocysteine + Precorrin 5 (R05181, EC 2.1.1.133). Catalysed by precorrin-4/cobalt-precorrin-4 C11-methyltransferase: cobM (ACPL_6994).
(6) Precorrin 5 => Precorrin 6X. Precorrin 6X + Acetate + S-Adenosyl-L-homocysteine <=> Precorrin 5 + S-Adenosyl-L-methionine + H2O (R05219, EC 2.1.1.152). Catalysed by precorrin-6A synthase: cobF (ACPL_6895).
(7) Precorrin 6X => Precorrin 6Y. Precorrin 6Y + NADP+ <=> Precorrin 6X + NADPH + H+ (R05150, EC 1.3.1.54). Catalysed by precorrin-6A/cobalt-precorrin-6A reductase: cobK (ACPL_6995).
(8) Precorrin 6Y => Precorrin 8X. 2 S-Adenosyl-L-methionine + Precorrin 6Y <=> 2 S-Adenosyl-L-homocysteine + Precorrin 8X + CO2 (R05149, EC 2.1.1.132). Catalysed by precorrin-6B C5,15-methyltransferase / cobalt-precorrin-6B C5,C15-methyltransferase: cobL (ACPL_6993).
(9) Precorrin 8X <=> Hydrogenobyrinate (R05177, EC 5.4.99.61). Catalysed by precorrin-8X/cobalt-precorrin-8 methylmutase: cobH (ACPL_6900).
(10) Hydrogenobyrinate => Hydrogenobyrinate a,c diamide. Hydrogenobyrinate + 2 L-Glutamine + 2 ATP + 2 H2O <=> Hydrogenobyrinate a,c diamide + 2 Orthophosphate + 2 L-Glutamate + 2 ADP (R05224, EC 6.3.5.9). Catalysed by cobyrinic acid a,c-diamide synthase: cobB (ACPL_1301), cobB (ACPL_5302).
(11) Hydrogenobyrinate a,c diamide => Cob(II)yrinate a,c diamide. Hydrogenobyrinate a,c diamide + Cobalt ion + ATP + H2O <=> Cob(II)yrinate a,c diamide + Orthophosphate + ADP + H+ (R05227, EC 6.6.1.2). Catalysed by cobaltochelatase CobN: cobN (ACPL_6898).

## Cobalamin biosynthesis, cobyrinate a,c-diamide => cobalamin (module M00122, partly present)
(1) Cob(II)yrinate a,c diamide => Adenosyl cobyrinate a,c diamide. 2 ATP + 2 Cob(II)yrinate a,c diamide + [Reduced NADPH---hemoprotein reductase] <=> 2 Triphosphate + 2 Adenosyl cobyrinate a,c diamide + [Oxidized NADPH---hemoprotein reductase] (R12184, EC 2.5.1.17). Catalysed by cob(I)alamin adenosyltransferase: ACPL_7439; cob(I)alamin adenosyltransferase: btuR (ACPL_5303).
(2) Adenosyl cobyrinate a,c diamide => Adenosyl cobyrinate hexaamide. Adenosyl cobyrinate a,c diamide + 4 L-Glutamine + 4 ATP + 4 H2O <=> Adenosyl cobyrinate hexaamide + 4 L-Glutamate + 4 Orthophosphate + 4 ADP (R05225, EC 6.3.5.10). Catalysed by adenosylcobyric acid synthase: cobQ (ACPL_1293).
(3) Adenosyl cobyrinate hexaamide => Adenosyl cobinamide. ATP + Adenosyl cobyrinate hexaamide + (R)-1-Aminopropan-2-ol <=> ADP + Orthophosphate + Adenosyl cobinamide (R07302, EC 6.3.1.10). Catalysed by adenosylcobinamide-phosphate synthase: cobD (ACPL_1292).
(4) Adenosyl cobinamide => Adenosyl cobinamide phosphate. Reaction R05221 or R06558. No gene is listed for this step.
Alternative to steps 3-4: Adenosyl cobyrinate hexaamide => Adenosyl cobinamide phosphate. Adenosyl cobyrinate hexaamide + D-1-Aminopropan-2-ol O-phosphate + ATP <=> Adenosyl cobinamide phosphate + ADP + Orthophosphate (R06529, EC 6.3.1.10). Catalysed by adenosylcobinamide-phosphate synthase: cobD.
(5) Adenosyl cobinamide phosphate => Adenosine-GDP-cobinamide. Reaction R05222. No gene is listed for this step.
(6) New starting compound: Dimethylbenzimidazole => N1-(5-Phospho-alpha-D-ribosyl)-5,6-dimethylbenzimidazole. Nicotinate D-ribonucleotide + Dimethylbenzimidazole <=> Nicotinate + N1-(5-Phospho-alpha-D-ribosyl)-5,6-dimethylbenzimidazole + H+ (R04148, EC 2.4.2.21). Catalysed by nicotinate-nucleotide--dimethylbenzimidazole phosphoribosyltransferase: ACPL_1305, cobU (ACPL_1623).
(7) N1-(5-Phospho-alpha-D-ribosyl)-5,6-dimethylbenzimidazole => alpha-Ribazole. N1-(5-Phospho-alpha-D-ribosyl)-5,6-dimethylbenzimidazole + H2O <=> alpha-Ribazole + Orthophosphate (R04594, EC 3.1.3.73). Catalysed by ribonuclease H / adenosylcobalamin/alpha-ribazole phosphatase: ACPL_1545.
(8) Adenosine-GDP-cobinamide + alpha-Ribazole => Cobamide coenzyme. Cobamide coenzyme + GMP <=> Adenosine-GDP-cobinamide + alpha-Ribazole (R05223, EC 2.7.8.26). Catalysed by adenosylcobinamide-GDP ribazoletransferase: cobS (ACPL_1622).

## Further reactions
Cobalt-sirohydrochlorin => Cobalt-factor III. Cobalt-sirohydrochlorin + S-Adenosyl-L-methionine <=> Cobalt-factor III + S-Adenosyl-L-homocysteine (R05808, EC 2.1.1.151). Catalysed by precorrin-2 C20-methyltransferase / precorrin-3B C17-methyltransferase: cobI.
Cobalt-precorrin 4 => Cobalt-precorrin 5A. Cobalt-precorrin 4 + S-Adenosyl-L-methionine <=> Cobalt-precorrin 5A + S-Adenosyl-L-homocysteine (R05810, EC 2.1.1.271). Catalysed by precorrin-4/cobalt-precorrin-4 C11-methyltransferase: cobM.
Cobalt-precorrin 5A => Cobalt-precorrin 5B. Cobalt-precorrin 5A + H2O <=> Cobalt-precorrin 5B + Acetaldehyde (R07772, EC 3.7.1.12). Catalysed by cobalt-precorrin 5A hydrolase: cobE (ACPL_5301).
Cobalt-precorrin 6 => Cobalt-dihydro-precorrin 6. Cobalt-precorrin 6 + NADH + H+ <=> Cobalt-dihydro-precorrin 6 + NAD+ (R05812, EC 1.3.1.106). Catalysed by precorrin-6A/cobalt-precorrin-6A reductase: cobK.
Cobalt-dihydro-precorrin 6 => Cobalt-precorrin 7. Cobalt-dihydro-precorrin 6 + S-Adenosyl-L-methionine <=> Cobalt-precorrin 7 + S-Adenosyl-L-homocysteine + CO2 (R07774, EC 2.1.1.196). Catalysed by precorrin-6B C5,15-methyltransferase / cobalt-precorrin-6B C5,C15-methyltransferase: cobL.
Cobalt-precorrin 7 => Cobalt-precorrin 8. Cobalt-precorrin 7 + S-Adenosyl-L-methionine <=> Cobalt-precorrin 8 + S-Adenosyl-L-homocysteine (R07775, EC 2.1.1.289). Catalysed by precorrin-6B C5,15-methyltransferase / cobalt-precorrin-6B C5,C15-methyltransferase: cobL.
Cobalt-precorrin 8 <=> Cobyrinate (R05814, EC 5.4.99.60). Catalysed by precorrin-8X/cobalt-precorrin-8 methylmutase: cobH.
Cobyrinate => Cob(II)yrinate a,c diamide. Cobyrinate + 2 L-Glutamine + 2 ATP + 2 H2O <=> Cob(II)yrinate a,c diamide + 2 L-Glutamate + 2 ADP + 2 Orthophosphate (R05815, EC 6.3.5.11). Catalysed by cobyrinic acid a,c-diamide synthase: cobB.
Cob(I)yrinate a,c diamide => Adenosyl cobyrinate a,c diamide. Cob(I)yrinate a,c diamide + ATP <=> Adenosyl cobyrinate a,c diamide + Triphosphate (R05220, EC 2.5.1.17). Catalysed by cob(I)alamin adenosyltransferase: ACPL_7439; cob(I)alamin adenosyltransferase: btuR.
Uroporphyrinogen I => Coproporphyrinogen I. Uroporphyrinogen I <=> Coproporphyrinogen I + 4 CO2 (R04972, EC 4.1.1.37). Catalysed by uroporphyrinogen decarboxylase: hemE.
Protoporphyrin => Magnesium protoporphyrin. ATP + Protoporphyrin + Magnesium cation + H2O <=> ADP + Orthophosphate + Magnesium protoporphyrin + 2 H+ (R03877, EC 6.6.1.1). Catalysed by magnesium chelatase subunit D: chlI (ACPL_5304); magnesium chelatase subunit I: chlI (ACPL_5085).
Fe2+ => Fe3+. Oxygen + 4 Fe2+ + 4 H+ <=> 4 Fe3+ + 2 H2O (R00078, EC 1.16.3.1). Catalysed by bacterioferritin: bfrA (ACPL_2147).
Biliverdin => Bilirubin. Bilirubin + Oxidised coenzyme F420-(gamma-Glu)n <=> Biliverdin + Reduced coenzyme F420-(gamma-Glu)n (R12481, EC 1.3.98.-). Catalysed by F420H(2)-dependent biliverdin reductase: ACPL_5123.
Heme => Heme O. Heme + H2O + trans,trans-Farnesyl diphosphate <=> Heme O + Diphosphate (R07411, EC 2.5.1.141). Catalysed by heme o synthase: ACPL_1866.
Heme O => Heme A. Heme O + H2O + 2 Acceptor <=> Heme A + 2 Reduced acceptor (R07412, EC 1.17.99.9). Catalysed by heme a synthase: ctaA (ACPL_1869).
Adenosyl cobinamide => Adenosyl cobyrinate hexaamide. Adenosyl cobyrinate hexaamide + (R)-1-Aminopropan-2-ol <=> Adenosyl cobinamide + H2O (R05226, EC 3.5.1.90). Catalysed by adenosylcobinamide hydrolase: ACPL_6861.
Cob(I)alamin => Cobamide coenzyme. ATP + Cob(I)alamin <=> Triphosphate + Cobamide coenzyme (R01492, EC 2.5.1.17). Catalysed by cob(I)alamin adenosyltransferase: ACPL_7439; cob(I)alamin adenosyltransferase: btuR.
Cobinamide => Adenosyl cobinamide. ATP + Cobinamide <=> Triphosphate + Adenosyl cobinamide (R07268, EC 2.5.1.17). Catalysed by cob(I)alamin adenosyltransferase: ACPL_7439; cob(I)alamin adenosyltransferase: btuR.

## Compounds on the reference map, across all species
L-Glutamate; Heme; Glycine; L-Threonine; Cobamide coenzyme; 5-Aminolevulinate; Bilirubin; Biliverdin; Cytochrome c; Cob(II)alamin; Siroheme; Cob(I)alamin; Porphobilinogen; Aquacob(III)alamin; Hydroxymethylbilane; Uroporphyrinogen III; Protoporphyrinogen IX; Hemoglobin; Chlorophyllide; Protoporphyrin; Precorrin 2; Uroporphyrin III; 4,5-Dioxopentanoate; Cyanocobalamin; Protochlorophyllide; L-Glutamyl-tRNA(Glu); Transferrin[Fe(II)]2; Dimethylbenzimidazole; Transferrin[Fe(III)]2; (R)-1-Aminopropan-2-ol; Coproporphyrinogen III; Aminoimidazole ribotide; Magnesium protoporphyrin; (S)-4-Amino-5-oxopentanoate; D-1-Aminopropan-2-ol O-phosphate; Magnesium protoporphyrin monomethyl ester; N1-(5-Phospho-alpha-D-ribosyl)-5,6-dimethylbenzimidazole; Chlorophyll a; Chlorophyll b; Uroporphyrinogen I; Uroporphyrin I; Coproporphyrinogen I; Coproporphyrin I; Coproporphyrin III; Precorrin 3A; Cobyrinate; Cobinamide; alpha-Ribazole; Coenzyme F430; Sirohydrochlorin; Apoferritin; Apotransferrin; Oxyhemoglobin; Myoglobin; Cytochrome a; Catalase; Peroxidase; (3Z)-Phycocyanobilin; Bilirubin beta-diglucuronide; L-Urobilinogen; I-Urobilinogen; D-Urobilinogen; L-Urobilin; Urobilin; D-Urobilin; Pheophytin a; Bacteriopheophytin; (3Z)-Phycoerythrobilin; (3Z)-Phytochromobilin; Precorrin 6Y; Precorrin 6X; Hydrogenobyrinate; Precorrin 3B; Precorrin 4; Precorrin 8X; Precorrin 5; Hydrogenobyrinate a,c diamide; Cob(II)yrinate a,c diamide; Cob(I)yrinate a,c diamide; Adenosyl cobyrinate a,c diamide; Adenosyl cobyrinate hexaamide; Adenosyl cobinamide; Adenosyl cobinamide phosphate; Adenosine-GDP-cobinamide; Bacteriochlorophyll a; Bacteriochlorophyll b; Cobalt-sirohydrochlorin; Cobalt-precorrin 4; Cobalt-precorrin 6; Cobalt-dihydro-precorrin 6; Cobalt-precorrin 8; 15,16-Dihydrobiliverdin; 13(1)-Hydroxy-magnesium-protoporphyrin IX 13-monomethyl ester; 13(1)-Oxo-magnesium-protoporphyrin IX 13-monomethyl ester; Divinylprotochlorophyllide; Divinyl chlorophyllide a; Divinylchlorophyll a; Zn-Bacteriochlorophyll a; L-Threonine O-3-phosphate; Fe2+; Fe3+; Heme A; Heme O; Cobalt-precorrin 5A; Cobalt-precorrin 5B; Cobalt-precorrin 7; 7(1)-Hydroxychlorophyllide a; Chlorophyllide b; Cobalt-factor III; Pheophorbide a; Red chlorophyll catabolite; Pyropheophorbide a; Primary fluorescent chlorophyll catabolite; 7(1)-Hydroxychlorophyll a; 3-Vinylbacteriochlorophyllide a; 3-Hydroxyethylbacteriochlorophyllide a; 3-Hydroxyethylchlorophyllide a; Bacteriochlorophyllide a; Bacteriochlorophyllide b; 8-Ethyl-12-methyl-3-vinylbacteriochlorophyllide d; Bacteriochlorophyllide d; Bacteriochlorophyllide c; Bacteriochlorophyll d; Bacteriochlorophyll c; Ferritin; 5-Oxo-delta-bilirubin; Geranylgeranyl bacteriochlorophyllide a; Fe-coproporphyrin III; 8,12-Diethyl-3-vinylbacteriochlorophyllide d; 12-Ethyl-8-propyl-3-vinylbacteriochlorophyllide d; 12-Ethyl-8-isobutyl-3-vinylbacteriochlorophyllide d; 8-Ethyl-12-methylbacteriochlorophyllide d; 8,12-Diethylbacteriochlorophyllide d; 12-Ethyl-8-propylbacteriochlorophyllide d; 12-Ethyl-8-isobutylbacteriochlorophyllide d; Geranylgeranyl bacteriochlorophyllide b; Nickel-sirohydrochlorin; Nickel-sirohydrochlorin a,c-diamide; 15,17(3)-Seco-F430-17(3)-acid; Bacteriochlorophyllide e; Biliverdin-IX-delta; Biliverdin-IX-beta; 5-Hydroxybenzimidazole; 12,18-Didecarboxysiroheme; Dihydro-heme d1; Heme d1; 5-Methoxybenzimidazole; 5-Methoxy-6-methylbenzimidazole

## Modules complete in this genome
Heme biosynthesis, plants and bacteria, glutamate => heme (M00121)
Siroheme biosynthesis, glutamyl-tRNA => siroheme (M00846)
Heme biosynthesis, bacteria, glutamyl-tRNA => coproporphyrin III => heme (M00926)

## Related pathways
Purine metabolism; Alanine, aspartate and glutamate metabolism; Glycine, serine and threonine metabolism; Riboflavin metabolism
